# Phosphatidylcholine/Phosphatidylethanolamine Biosynthesis PC(16:1(9Z)/20:3(5Z,8Z,11Z)) | PE(16:1(9Z)/20:3(5Z,8Z,11Z)) (SMP0100179, PW101206)

Organism: Caenorhabditis elegans
Category: Metabolite Pathway / Metabolic

## Description
Phosphatidylcholines (PC) are a class of phospholipids that incorporate a phosphocholine headgroup into a diacylglycerol backbone. They are the most abundant phospholipid in eukaryotic cell membranes and has both structural and signalling roles. In eukaryotes, there exist two phosphatidylcholine biosynthesis pathways: the Kennedy pathway and the methylation pathway. The Kennedy pathway begins with the direct phosphorylation of free choline into phosphocholine followed by conversion into CDP-choline and subsequently phosphatidylcholine. It is the major synthesis route in animals. In the visualization, all enzymes that are dark green in colour are membrane-localized. The first reaction of the Kennedy pathway involves the cytosol-localized enzyme choline/ethanolamine kinase catalyzing the conversion of choline into phosphocholine. Second, choline-phosphate cytidylyltransferase, localized to the endoplasmic reticulum membrane, catalyzes the conversion of phosphocholine to CDP-choline. Last, choline/ethanolaminephosphotransferase catalyzes phosphatidylcholine biosynthesis from CDP-choline. It requires either magnesium or manganese ions as cofactors. A parallel Kennedy pathway forms phosphatidylethanolamine from ethanolamine. Phosphatidylethanolamines (PE) are a class of phospholipids that incorporate a phosphoric acid headgroup into a diacylglycerol backbone. They are the second most abundant phospholipid in eukaryotic cell membranes, and contrary to phosphatidylcholine, they are concentrated with phosphatidylserine in the cell membrane's inner leaflet. Phosphatidylethanolamine is also synthesized from phosphatidylserine at the mitochondrial inner membrane by phosphatidylserine decarboxylase. Phosphatidylserine, itself, is synthesized using a base-exchange reaction with phosphatidylcholine. This reaction is catalyzed by phosphatidylserine synthase which is located in the endoplasmic reticulum membrane.

## Proteins
PhosphatidylSerine SYnthase (pssy-1, Q09643); Phosphocholine CYtidylylTransferase (pcyt-2.1, X5LPX5); Putative choline-phosphate cytidylyltransferase (pcyt-1, P49583); Phosphatidylserine decarboxylase proenzyme, mitochondrial (psd-1, Q10949); Choline/EthanolaminePhosphoTransferase (cept-1, G5EC09); Putative choline kinase B3 (ckb-3, P46560)

## Metabolites
Adenosine diphosphate; Adenosine triphosphate; CDP-Choline; CDP-Ethanolamine; Carbon dioxide; Choline; Cytidine monophosphate; Cytidine triphosphate; DG(16:1(9Z)/20:3(5Z,8Z,11Z)/0:0); Ethanolamine; Hydrogen Ion; L-Serine; O-Phosphoethanolamine; PC(16:1(9Z)/20:3(5Z,8Z,11Z)); PE(16:1(9Z)/20:3(5Z,8Z,11Z)); PS(16:1(9Z)/20:3(5Z,8Z,11Z)); Phosphorylcholine; Pyrophosphate

## Steps
1. Ethanolamine + Adenosine triphosphate => Adenosine diphosphate + Hydrogen Ion + O-Phosphoethanolamine; enzyme: Putative choline kinase B3 (ckb-3); EC 2.7.1.82
2. Cytidine triphosphate + O-Phosphoethanolamine => CDP-Ethanolamine + Pyrophosphate; enzyme: Phosphocholine CYtidylylTransferase (pcyt-2.1); EC 2.7.7.14
3. CDP-Ethanolamine + DG(16:1(9Z)/20:3(5Z,8Z,11Z)/0:0) => Cytidine monophosphate + PE(16:1(9Z)/20:3(5Z,8Z,11Z)); enzyme: Choline/EthanolaminePhosphoTransferase (cept-1)
4. Transport: PE(16:1(9Z)/20:3(5Z,8Z,11Z)) [Endoplasmic Reticulum Membrane] => PE(16:1(9Z)/20:3(5Z,8Z,11Z)) [Mitochondrial Inner Membrane]
5. Transport: PS(16:1(9Z)/20:3(5Z,8Z,11Z)) [Endoplasmic Reticulum Membrane] => PS(16:1(9Z)/20:3(5Z,8Z,11Z)) [Mitochondrial Inner Membrane]
6. PS(16:1(9Z)/20:3(5Z,8Z,11Z)) => PE(16:1(9Z)/20:3(5Z,8Z,11Z)) + Carbon dioxide; enzyme: Phosphatidylserine decarboxylase proenzyme, mitochondrial (psd-1)
7. L-Serine + PC(16:1(9Z)/20:3(5Z,8Z,11Z)) => PS(16:1(9Z)/20:3(5Z,8Z,11Z)) + Choline; enzyme: PhosphatidylSerine SYnthase (pssy-1); EC 2.7.8.-
8. Choline + Adenosine triphosphate => Adenosine diphosphate + Phosphorylcholine; enzyme: Putative choline kinase B3 (ckb-3)
9. Cytidine triphosphate + Phosphorylcholine => CDP-Choline + Pyrophosphate; enzyme: Putative choline-phosphate cytidylyltransferase (pcyt-1); EC 2.7.7.15
10. CDP-Choline + DG(16:1(9Z)/20:3(5Z,8Z,11Z)/0:0) => Cytidine monophosphate + Hydrogen Ion + PC(16:1(9Z)/20:3(5Z,8Z,11Z)); enzyme: Choline/EthanolaminePhosphoTransferase (cept-1)

## References
PMID 28978773, PMID 26121959, PMID 9851916, PMID 12758145